One subsystem of AGORA2 Enterococcus faecalis B1921, a genome-scale metabolic model of Enterococcus faecalis B1921, version 2.01: 4 reactions and 2 genes.

- L-Glutamate 5-semialdehyde → 1-Pyrroline-5-carboxylate + H2O + H+ in the cytosol. L-Glutamate 5-Semialdehyde Dehydratase (Spontaneous), no gene assigned.
- Carbamoyl phosphate + Ornithine ⇌ L-citrulline + H+ + phosphate in the cytosol. ornithine carbamoyltransferase (EC 2.1.3.3), encoded by 1157382.3.141_21.peg or 1157382.3.2069_21.peg.
- H+ + Ornithine → CO2 + Putrescine in the cytosol. Ornithine Decarboxylase (EC 4.1.1.17), no gene assigned.
- S-Adenosylmethioninamine + Putrescine → 5-Methylthioadenosine + H+ + Spermidine in the cytosol. Spermidine Synthase (EC 2.5.1.16), no gene assigned.

Subsystem: Urea cycle